One subsystem of Path2Models BMID000000141193, a genome-scale metabolic model of Capnocytophaga ochracea (strain ATCC 27872 / DSM 7271 / JCM 12966 / VPI 2845): 16 reactions and 14 genes.
The model assigns no subsystems; reactions are grouped by the KEGG pathway of their KEGG reaction, so a group may be only a fragment of its pathway. Arrows are two-way because the pipeline did not curate directions.

1. L-Glutamate:ammonia ligase (ADP-forming), EC 6.3.1.2
   H(+) + L-glutamine zwitterion + ADP + phosphate <=> NH4(+) + ATP + L-glutamate  (intracellular)
   Genes: COCH_RS04825 [Coch_0960] or COCH_RS04910 [Coch_0977] or MetaCyc_GH5D_980_MONOMER

2. L-Glutamate:NADP+ oxidoreductase (deaminating), EC 1.4.1.13, 1.4.1.2, 1.4.1.3, 1.4.1.4
   H2O + NADP(+) + L-glutamate <=> H(+) + NH4(+) + 2-oxoglutarate + NADPH  (intracellular)
   Genes: gdhA [Coch_0726] or COCH_RS08185 [Coch_1623] or COCH_RS10360 [Coch_2047] or MetaCyc_GH5D_744_MONOMER

3. L-glutamate:NAD+ oxidoreductase (deaminating), EC 1.4.1.2, 1.4.1.3, 1.4.1.4
   H2O + NAD(+) + L-glutamate <=> H(+) + NADH(2-) + NH4(+) + 2-oxoglutarate  (intracellular)
   Genes: gdhA [Coch_0726] or COCH_RS08185 [Coch_1623] or COCH_RS10360 [Coch_2047]

4. L-glutamate:NAD+ oxidoreductase (transaminating), EC 1.4.1.14
   H(+) + NADH(2-) + 2-oxoglutarate + L-glutamine zwitterion <=> NAD(+) + 2 L-glutamate  (intracellular)
   Genes: gdhA [Coch_0726] or COCH_RS08185 [Coch_1623] or COCH_RS10360 [Coch_2047]

5. L-Glutamate:NADP+ oxidoreductase (transaminating), EC 1.4.1.13
   H(+) + 2-oxoglutarate + L-glutamine zwitterion + NADPH <=> NADP(+) + 2 L-glutamate  (intracellular)
   Genes: gdhA [Coch_0726] or COCH_RS08185 [Coch_1623] or COCH_RS10360 [Coch_2047]

6. nitrous-oxide:NADP+ oxidoreductase, EC 1.7.1.14, 1.7.2.5
   H2O + NADP(+) + dinitrogen oxide <=> H(+) + 2 nitric oxide + NADPH  (intracellular)
   Genes: COCH_RS07940 [Coch_1575]

7. nitrous-oxide:ferricytochrome-c oxidoreductase, EC 1.7.2.5
   H2O + 2 ferricytochrome c + dinitrogen oxide <=> 2 H(+) + 2 nitric oxide + 2 ferrocytochrome c  (intracellular)
   Genes: COCH_RS07940 [Coch_1575]

8. ammonia:ferricytochrome-c oxidoreductase, EC 1.7.2.2
   6 H(+) + nitrite + 6 ferrocytochrome c <=> NH4(+) + 2 H2O + 6 ferricytochrome c  (intracellular)
   Genes: nrfH [Coch_1100] or nrfA [Coch_1101]

9. R09809, EC 1.7.1.14
   H2O + dinitrogen oxide <=> NH4(+) + nitric oxide  (intracellular)
   Genes: COCH_RS07940 [Coch_1575]

10. NIRBD-RXN.c, EC 1.6.6.-, 1.7.1.4
   5 H(+) + 3 NADH(2-) + nitrite <=> NH4(+) + 2 H2O + 3 NAD(+)  (intracellular)
   Genes: nrfH [Coch_1100] or nrfA [Coch_1101]

11. nitrous-oxide:NAD+ oxidoreductase, EC 1.7.1.14, 1.7.2.5, 1.7.99.7
   H2O + dinitrogen oxide + NAD(+) <=> H(+) + NADH(2-) + 2 nitric oxide  (intracellular)
   Genes: COCH_RS07940 [Coch_1575]

12. R09808, EC 1.7.1.14
   dinitrogen oxide + dinitrogen <=> hydrogen azide + nitric oxide  (intracellular)
   Genes: COCH_RS07940 [Coch_1575]

13. Nitrite reductase (NAD(P)H), EC 1.7.1.4
   5 H(+) + nitrite + 3 NADPH <=> NH4(+) + 2 H2O + 3 NADP(+)  (intracellular)
   Genes: nrfH [Coch_1100] or nrfA [Coch_1101]

14. Ammonia:ferredoxin oxidoreductase, EC 1.7.7.1
   7 H(+) + nitrite + 6 reduced ferredoxin <=> NH4(+) + 6 oxidized ferredoxin + 2 H2O  (intracellular)
   Genes: nrfH [Coch_1100] or nrfA [Coch_1101]

15. Carbon-dioxide:ammonia ligase (ADP-forming,carbamate-phosphorylating), EC 6.3.4.16
   3 H(+) + carbamoyl phosphate(2-) + 2 ADP + phosphate <=> CO(2) + NH4(+) + H2O + 2 ATP  (intracellular)
   Genes: MetaCyc_GH5D_282_MONOMER or MetaCyc_GH5D_1940_MONOMER

16. carbonate hydro-lyase (carbon-dioxide-forming), EC 1.6.5.4, 4.2.1.1
   H(+) + bicarbonate <=> CO(2) + H2O  (intracellular)
   Genes: COCH_RS05715 [Coch_1138] or MetaCyc_GH5D_1161_MONOMER

Subsystem: Nitrogen metabolism